MAGs_co_7478 (ParkinsonLab/ChickenGIT_modeling): 1,3-propanediol biosynthesis (engineered)
Organism: an organism or community that the file does not name
24 reactions and 3 genes.

1. D-glucose-6-phosphate aldose-ketose-isomerase (rxn00558_c0), EC 5.3.1.9
   D-glucose-6-phosphate <=> D-fructose-6-phosphate  (cytosol)
   Genes: MAGs_co_7478_fna191_129_1466

2. ATP:D-fructose-6-phosphate 1-phosphotransferase (rxn00545_c0), EC 2.7.1.11
   ATP + D-fructose-6-phosphate => ADP + H+ + D-fructose-1,6-bisphosphate  (cytosol)
   Genes: MAGs_co_7478_fna154_2179_3126

3. D-fructose-1,6-bisphosphate D-glyceraldehyde-3-phosphate-lyase (glycerone-phosphate-forming) (rxn00786_c0), EC 4.1.2.13, 4.1.2.7
   D-fructose-1,6-bisphosphate <=> Glycerone-phosphate + Glyceraldehyde3-phosphate  (cytosol)
   Genes: MAGs_co_7478_fna29_7826_6876

4. Sedoheptulose 1,7-bisphosphate D-glyceraldehyde-3-phosphate-lyase (rxn01334_c0), EC 4.1.2.13, 4.1.2.7
   Sedoheptulose 1,7-bisphosphate <=> Glycerone-phosphate + D-Erythrose4-phosphate  (cytosol)
   Genes: MAGs_co_7478_fna29_7826_6876

5. D-Fructose 1-phosphate D-glyceraldehyde-3-phosphate-lyase (rxn01870_c0), EC 4.1.2.13, 4.1.2.7
   D-fructose-1-phosphate <=> Glycerone-phosphate + D-Glyceraldehyde  (cytosol)
   Genes: MAGs_co_7478_fna29_7826_6876

6. beta-D-fructose-1,6-bisphosphate D-glyceraldehyde-3-phosphate-lyase (glycerone-phosphate-forming) (rxn15116_c0), EC 4.1.2.13, 4.1.2.7
   1,6-di-O-phosphonato-beta-D-fructofuranose <=> Glycerone-phosphate + Glyceraldehyde3-phosphate  (cytosol)
   Genes: MAGs_co_7478_fna29_7826_6876

7. CTP:D-fructose-6-phosphate 1-phosphotransferase (rxn00554_c0), EC 2.7.1.11
   CTP + D-fructose-6-phosphate => H+ + CDP + D-fructose-1,6-bisphosphate  (cytosol)
   Genes: MAGs_co_7478_fna154_2179_3126

8. UTP:D-fructose-6-phosphate 1-phosphotransferase (rxn00556_c0), EC 2.7.1.11
   UTP + D-fructose-6-phosphate => H+ + UDP + D-fructose-1,6-bisphosphate  (cytosol)
   Genes: MAGs_co_7478_fna154_2179_3126

9. ITP:D-fructose-6-phosphate 1-phosphotransferase (rxn00557_c0), EC 2.7.1.11
   ITP + D-fructose-6-phosphate => H+ + IDP + D-fructose-1,6-bisphosphate  (cytosol)
   Genes: MAGs_co_7478_fna154_2179_3126

10. beta-D-Glucose 6-phosphate ketol-isomerase (rxn02380_c0), EC 5.3.1.9
   beta-D-Glucose 6-phosphate <=> D-fructose-6-phosphate  (cytosol)
   Genes: MAGs_co_7478_fna191_129_1466

11. ATP:Sedoheptulose 7-phosphate 1-phosphotransferase (rxn01343_c0), EC 2.7.1.11
   ATP + Sedoheptulose7-phosphate => ADP + H+ + Sedoheptulose 1,7-bisphosphate  (cytosol)
   Genes: MAGs_co_7478_fna154_2179_3126

12. CTP:Sedoheptulose 7-phosphate 1-phosphotransferase (rxn01346_c0), EC 2.7.1.11
   CTP + Sedoheptulose7-phosphate => H+ + CDP + Sedoheptulose 1,7-bisphosphate  (cytosol)
   Genes: MAGs_co_7478_fna154_2179_3126

13. UTP:Sedoheptulose 7-phosphate 1-phosphotransferase (rxn01347_c0), EC 2.7.1.11
   UTP + Sedoheptulose7-phosphate => H+ + UDP + Sedoheptulose 1,7-bisphosphate  (cytosol)
   Genes: MAGs_co_7478_fna154_2179_3126

14. ITP:Sedoheptulose 7-phosphate 1-phosphotransferase (rxn01348_c0), EC 2.7.1.11
   ITP + Sedoheptulose7-phosphate => H+ + IDP + Sedoheptulose 1,7-bisphosphate  (cytosol)
   Genes: MAGs_co_7478_fna154_2179_3126

15. alpha-D-Glucose 6-phosphate ketol-isomerase (rxn01977_c0), EC 5.3.1.9
   D-glucose-6-phosphate <=> beta-D-Glucose 6-phosphate  (cytosol)
   Genes: MAGs_co_7478_fna191_129_1466

16. ATP:D-tagatose-6-phosphate 1-phosphotransferase (rxn02314_c0), EC 2.7.1.11
   ATP + D-Tagatose 6-phosphate => ADP + H+ + D-Tagatose 1,6-biphosphate  (cytosol)
   Genes: MAGs_co_7478_fna154_2179_3126

17. CTP:D-Tagatose 6-phosphate 1-phosphotransferase (rxn02315_c0), EC 2.7.1.11
   CTP + D-Tagatose 6-phosphate => H+ + CDP + D-Tagatose 1,6-biphosphate  (cytosol)
   Genes: MAGs_co_7478_fna154_2179_3126

18. UTP:D-Tagatose 6-phosphate 1-phosphotransferase (rxn02316_c0), EC 2.7.1.11
   UTP + D-Tagatose 6-phosphate => H+ + UDP + D-Tagatose 1,6-biphosphate  (cytosol)
   Genes: MAGs_co_7478_fna154_2179_3126

19. ITP:D-Tagatose 6-phosphate 1-phosphotransferase (rxn02317_c0), EC 2.7.1.11
   ITP + D-Tagatose 6-phosphate => H+ + IDP + D-Tagatose 1,6-biphosphate  (cytosol)
   Genes: MAGs_co_7478_fna154_2179_3126

20. alpha-D-Glucose 6-phosphate ketol-isomerase (rxn15364_c0), EC 5.3.1.9
   6-O-phosphonato-alpha-D-glucopyranose <=> 6-O-phosphonato-beta-D-fructofuranose  (cytosol)
   Genes: MAGs_co_7478_fna191_129_1466

21. CTP:D-fructose-6-phosphate 1-phosphotransferase (rxn15063_c0), EC 2.7.1.11
   CTP + 6-O-phosphonato-beta-D-fructofuranose => H+ + CDP + 1,6-di-O-phosphonato-beta-D-fructofuranose  (cytosol)
   Genes: MAGs_co_7478_fna154_2179_3126

22. UTP:D-fructose-6-phosphate 1-phosphotransferase (rxn15065_c0), EC 2.7.1.11
   UTP + 6-O-phosphonato-beta-D-fructofuranose => H+ + UDP + 1,6-di-O-phosphonato-beta-D-fructofuranose  (cytosol)
   Genes: MAGs_co_7478_fna154_2179_3126

23. ITP:D-fructose-6-phosphate 1-phosphotransferase (rxn15066_c0), EC 2.7.1.11
   ITP + 6-O-phosphonato-beta-D-fructofuranose => H+ + IDP + 1,6-di-O-phosphonato-beta-D-fructofuranose  (cytosol)
   Genes: MAGs_co_7478_fna154_2179_3126

24. ATP:D-fructose-6-phosphate 1-phosphotransferase (rxn15493_c0), EC 2.7.1.11
   ATP + 6-O-phosphonato-beta-D-fructofuranose => ADP + H+ + 1,6-di-O-phosphonato-beta-D-fructofuranose  (cytosol)
   Genes: MAGs_co_7478_fna154_2179_3126